EMBL GEMs Pseudomonas aeruginosa PAO1: Purine and Pyrimidine Biosynthesis
Organism: Pseudomonas aeruginosa PAO1
21 reactions and 25 genes.
The model file names no subsystems; reactions are grouped by the subsystem or pathway that their identifiers have in BiGG, VMH, KEGG or MetaCyc, so a group may be only a fragment of its pathway.

1. Adenylosuccinate synthase (ADSS), EC 6.3.4.4
   L-Aspartate + GTP + IMP => N6-(1,2-Dicarboxyethyl)-AMP + GDP + 2 H+ + Phosphate  (cytosol)
   Genes: purA [NP_253625_1]

2. Adenylsuccinate lyase (ADSL1r), EC 4.3.2.2
   N6-(1,2-Dicarboxyethyl)-AMP <=> AMP + Fumarate  (cytosol)
   Genes: purB [NP_251319_1] or PA3517 [NP_252207_1]

3. Adenylosuccinate lyase (ADSL2r), EC 4.3.2.2
   (S)-2-[5-Amino-1-(5-phospho-D-ribosyl)imidazole-4-carboxamido]succinate <=> 5-Amino-1-(5-Phospho-D-ribosyl)imidazole-4-carboxamide + Fumarate  (cytosol)
   Genes: purB [NP_251319_1] or PA3517 [NP_252207_1]

4. Phosphoribosylaminoimidazolecarboxamide formyltransferase (AICART), EC 2.1.2.3
   10-Formyltetrahydrofolate + 5-Amino-1-(5-Phospho-D-ribosyl)imidazole-4-carboxamide <=> 5-Formamido-1-(5-phospho-D-ribosyl)imidazole-4-carboxamide + 5,6,7,8-Tetrahydrofolate  (cytosol)
   Genes: purH [NP_253541_1]

5. IMP cyclohydrolase (IMPC), EC 3.5.4.10
   H2O + IMP <=> 5-Formamido-1-(5-phospho-D-ribosyl)imidazole-4-carboxamide  (cytosol)
   Genes: purH [NP_253541_1]

6. Phosphoribosylglycinamide formyltransferase (GARFT), EC 2.1.2.2
   10-Formyltetrahydrofolate + N1-(5-Phospho-D-ribosyl)glycinamide <=> N2-Formyl-N1-(5-phospho-D-ribosyl)glycinamide + H+ + 5,6,7,8-Tetrahydrofolate  (cytosol)
   Genes: purN [NP_249635_1]

7. Phosphoribosylformylglycinamidine synthase (PRFGS), EC 6.3.5.3
   ATP + N2-Formyl-N1-(5-phospho-D-ribosyl)glycinamide + L-Glutamine + H2O => ADP + 2-(Formamido)-N1-(5-phospho-D-ribosyl)acetamidine + L-Glutamate + H+ + Phosphate  (cytosol)
   Genes: purL [NP_252452_1]

8. Phosphoribosylaminoimidazole synthase (PRAIS), EC 6.3.3.1
   ATP + 2-(Formamido)-N1-(5-phospho-D-ribosyl)acetamidine => ADP + 5-amino-1-(5-phospho-D-ribosyl)imidazole + 2 H+ + Phosphate  (cytosol)
   Genes: purM [NP_249636_1]

9. Aspartate carbamoyltransferase (ASPCT), EC 2.1.3.2
   L-Aspartate + Carbamoyl phosphate => N-Carbamoyl-L-aspartate + H+ + Phosphate  (cytosol)
   Genes: pyrB [NP_249093_1]

10. Dihydroorotase (DHORTS), EC 3.5.2.3
   (S)-Dihydroorotate + H2O <=> N-Carbamoyl-L-aspartate + H+  (cytosol)
   Genes: PA0401 [NP_249092_1] or pyrC [NP_252217_1] or pyrQ [NP_254228_1]

11. CTP synthase (glutamine) (CTPS2), EC 6.3.4.2
   ATP + L-Glutamine + H2O + UTP => ADP + CTP + L-Glutamate + 2 H+ + Phosphate  (cytosol)
   Genes: PA2268 [NP_250958_1] or pyrG [NP_252327_1]

12. Dihydoorotic acid dehydrogenase  irreversible (DHORDi), EC 1.3.99.11
   (S)-Dihydroorotate + O2 => Hydrogen peroxide + Orotate  (cytosol)
   Genes: pyrD [NP_251740_1]

13. Orotate phosphoribosyltransferase (ORPT), EC 2.4.2.10
   Orotidine 5'-phosphate + Diphosphate <=> Orotate + 5-Phospho-alpha-D-ribose 1-diphosphate  (cytosol)
   Genes: pyrE [NP_254018_1]

14. Glutamine phosphoribosyldiphosphate amidotransferase (GLUPRT), EC 2.4.2.14
   L-Glutamine + H2O + 5-Phospho-alpha-D-ribose 1-diphosphate => L-Glutamate + Diphosphate + 5-Phospho-beta-D-ribosylamine  (cytosol)
   Genes: purF [NP_251798_1]

15. Phosphoribosylglycinamide synthase (PRAGSr), EC 6.3.4.13
   ATP + Glycine + 5-Phospho-beta-D-ribosylamine <=> ADP + N1-(5-Phospho-D-ribosyl)glycinamide + H+ + Phosphate  (cytosol)
   Genes: purD [NP_253542_1]

16. GAR transformylase-T (GART), EC 2.1.2.-
   ATP + Formate + N1-(5-Phospho-D-ribosyl)glycinamide => ADP + N2-Formyl-N1-(5-phospho-D-ribosyl)glycinamide + H+ + Phosphate  (cytosol)
   Genes: purT [NP_252440_1]

17. IMP dehydrogenase (IMPD), EC 1.1.1.205
   H2O + IMP + NAD+ => H+ + NADH + Xanthosine 5'-phosphate  (cytosol)
   Genes: PA0250 [NP_248941_1] or guaB [NP_252459_1]

18. GMP synthase (GMPS), EC 6.3.5.2
   ATP + Ammonium + Xanthosine 5'-phosphate => AMP + GMP + 2 H+ + Diphosphate  (cytosol)
   Genes: PA0531 [NP_249222_1] or PA1742 [NP_250433_1]

19. GMP synthase (GMPS2), EC 6.3.5.2
   ATP + L-Glutamine + H2O + Xanthosine 5'-phosphate => AMP + L-Glutamate + GMP + 2 H+ + Diphosphate  (cytosol)
   Genes: PA0531 [NP_249222_1] or PA1742 [NP_250433_1] or guaA [NP_252458_1]

20. Orotidine-5'-phosphate decarboxylase (OMPDC), EC 4.1.1.23
   H+ + Orotidine 5'-phosphate => CO2 + UMP  (cytosol)
   Genes: pyrF [NP_251566_1]

21. Phosphoribosylaminoimidazolesuccinocarboxamide synthase (PRASCSi), EC 6.3.2.6
   5-amino-1-(5-phospho-D-ribosyl)imidazole-4-carboxylate + L-Aspartate + ATP => (S)-2-[5-Amino-1-(5-phospho-D-ribosyl)imidazole-4-carboxamido]succinate + ADP + H+ + Phosphate  (cytosol)
   Genes: purC [NP_249704_1]